Generated by homology with MetaCyc database (JunGeng/Microbiota-D3): inosine-5'-phosphate biosynthesis III
Organism: Roseburia intestinalis
3 reactions and 3 genes.

1. inosine monophosphate cyclohydrolase;IMP cyclohydrolase (IMPCYCLOHYDROLASE-RXN), EC 3.5.4.10
   IMP + H2O ⇌ 5-formamido-1-(5-phospho-D-ribosyl)-imidazole-4-carboxamide  (system)
   Genes: WP_006858550.1

2. phosphoribosylaminoimidazole-succinocarboxamide synthase;phosphoribosylamidoimidazole-succinocarboxamide synthetase (SAICARSYN-RXN), EC 6.3.2.6
   ATP + L-aspartate + 5-amino-1-(5-phospho-D-ribosyl)imidazole-4-carboxylate → ADP + 5'-phosphoribosyl-4-(N-succinocarboxamide)-5-aminoimidazole + H+ + phosphate  (system)
   Genes: WP_006858153.1

3. adenylosuccinate lyase;SAICAR lyase;5'-phosphoribosyl-4-(N-succinocarboxamide)-5-aminoimidazole lyase (AICARSYN-RXN), EC 4.3.2.2
   5'-phosphoribosyl-4-(N-succinocarboxamide)-5-aminoimidazole ⇌ 5-amino-1-(5-phospho-D-ribosyl)imidazole-4-carboxamide + fumarate  (system)
   Genes: WP_015561450.1

Genes: WP_006858550.1, WP_015561450.1, WP_006858153.1